Glycolysis / gluconeogenesis in an organism or community that the file does not name
Subsystem of tarmodelcandida (hongzhonglu/AlphaGEM), a genome-scale metabolic model of an organism or community that the file does not name. It holds 26 reactions and 26 genes.

- D-fructose 1-phosphate ⇌ D-glyceraldehyde + dihydroxyacetone phosphate in the cytosol. D-fructose 1-phosphate D-glyceraldehyde-3-phosphate-lyase (EC 4.1.2.13), encoded by Q9URB4. KEGG R02568; MetaNetX MNXR99460.
- D-fructose 1,6-bisphosphate ⇌ dihydroxyacetone phosphate + glyceraldehyde 3-phosphate in the cytosol. fructose-bisphosphate aldolase (EC 4.1.2.13), encoded by Q9URB4. PMID 8435847. MetaNetX MNXR124532.
- sedoheptulose 1,7-bisphosphate ⇌ D-erythrose 4-phosphate + dihydroxyacetone phosphate in the cytosol. sedoheptulose 1,7-bisphosphate D-glyceraldehyde-3-phosphate-lyase (EC 4.1.2.13), encoded by Q9URB4. KEGG R01829; MetaNetX MNXR99461.
- dihydroxyacetone phosphate ⇌ glyceraldehyde 3-phosphate in the cytosol. triose-phosphate isomerase (EC 5.3.1.1), encoded by Q9P940. PMID 6759603. KEGG R01015; MetaNetX MNXR104918.
- glyceraldehyde 3-phosphate + NAD + phosphate ⇌ 1,3-bisphospho-D-glycerate + H+ + NADH in the cytosol. glyceraldehyde-3-phosphate dehydrogenase (EC 1.2.1.12), encoded by Q5ADM7. PMID 3905788. KEGG R01061; MetaNetX MNXR100040.
- 1,3-bisphospho-D-glycerate ⇌ 2,3-bisphospho-D-glyceric acid + H+ in the cytosol. diphosphoglyceromutase (EC 5.4.2.11), encoded by P82612. PMID 6313356. KEGG R01662; MetaNetX MNXR107112.
- 1,3-bisphospho-D-glycerate + ADP ⇌ 3-phosphonato-D-glycerate(3-) + ATP in the cytosol. phosphoglycerate kinase (EC 2.7.2.3), encoded by P46273. PMID 6347186. KEGG R01512; MetaNetX MNXR102538.
- 3-phosphonato-D-glycerate(3-) ⇌ 2-phospho-D-glyceric acid in the cytosol. phosphoglycerate mutase (EC 5.4.2.11), encoded by Q5ABB4 or P82612. PMID 3033435. KEGG R01518; MetaNetX MNXR102547.
- 2-phospho-D-glyceric acid ⇌ H2O + phosphoenolpyruvate in the cytosol. enolase (EC 4.2.1.11), encoded by P30575. PMID 7520111. KEGG R00658; MetaNetX MNXR97932.
- ADP + H+ + phosphoenolpyruvate → ATP + pyruvate in the cytosol. pyruvate kinase (EC 2.7.1.40), encoded by P46614. PMID 6185493. KEGG R00200; MetaNetX MNXR103371.
- H+ + pyruvate → acetaldehyde + carbon dioxide in the cytosol. pyruvate decarboxylase (EC 4.1.1.-, 4.1.1.1, 4.1.1.43, 4.1.1.74), encoded by P83779. KEGG R00224; MetaNetX MNXR103379.
- acetaldehyde + H+ + pyruvate → (R)-acetoin + carbon dioxide in the cytosol. pyruvate decarboxylase (acetoin-forming) (EC 4.1.1.-, 4.1.1.1, 4.1.1.43, 4.1.1.74), encoded by P83779. PMID 12902239. MetaNetX MNXR103380.
- acetaldehyde + H+ + NADH → ethanol + NAD in the cytosol. alcohol dehydrogenase, (acetaldehyde to ethanol) (EC 1.1.1.1), encoded by O94038. PMID 12499363. KEGG R00754; MetaNetX MNXR95725.
- ethanol + NAD → acetaldehyde + H+ + NADH in the cytosol. alcohol dehydrogenase (ethanol to acetaldehyde) (EC 1.1.1.1), encoded by O94038. PMID 12702265. KEGG R00754; MetaNetX MNXR95725.
- acetaldehyde + H2O + NAD → acetate + 2 H+ + NADH in the cytosol. acetaldehyde dehydrogenase (EC 1.2.1.3), encoded by A0A1D8PC76 or A0A1D8PGT5. KEGG R00710; MetaNetX MNXR95749. MetaNetX ID curated (PR #220) | KEGG ID curated (PR #220) | model.S(601,851) curated (PR #222)
- ATP + D-fructose → ADP + D-fructose 6-phosphate + H+ in the cytosol. hexokinase (D-fructose:ATP) (EC 2.7.1.1), encoded by P83776. KEGG R00760; MetaNetX MNXR106668.
- D-glucose 6-phosphate ⇌ D-fructose 6-phosphate in the cytosol. glucose-6-phosphate isomerase (EC 5.3.1.9), encoded by P83780. PMID 8435847. KEGG R00771; MetaNetX MNXR106678. alternative MetaNetX ID MNXR130328 (PR #220)
- ATP + D-fructose 6-phosphate → ADP + D-fructose 1,6-bisphosphate + H+ in the cytosol. phosphofructokinase (EC 2.7.1.11), encoded by Q5AGZ8 and Q5AGZ8. PMID 3007939. KEGG R00756; MetaNetX MNXR106666.
- D-fructose 1,6-bisphosphate + H2O → D-fructose 6-phosphate + phosphate in the cytosol. fructose-bisphosphatase (EC 3.1.3.11), encoded by A0A1D8PKW2. KEGG R00762; MetaNetX MNXR106670. alternative MetaNetX ID MNXR144209 (PR #220)
- ATP + D-glucose → ADP + D-glucose 6-phosphate + H+ in the cytosol. hexokinase (D-glucose:ATP) (EC 2.7.1.1, 2.7.1.2), encoded by P83776 or Q59RW5. PMID 6394965. KEGG R00299; MetaNetX MNXR100612.
- ATP + D-mannose → ADP + D-mannose 6-phosphate + H+ in the cytosol. hexokinase (D-mannose:ATP) (EC 2.7.1.1), encoded by P83776. KEGG R01326; MetaNetX MNXR95795.
- ATP + oxaloacetate → ADP + carbon dioxide + phosphoenolpyruvate in the cytosol. phosphoenolpyruvate carboxykinase (EC 4.1.1.49), encoded by A0A1D8PRM7. KEGG R00341; MetaNetX MNXR103099.
- alpha-D-Glucose 6-phosphate ⇌ beta-D-Glucose 6-phosphate in the cytosol. alpha-D-Glucose 6-phosphate ketol-isomerase (EC 5.1.3.15), encoded by Q5A1Q0. KEGG R02739; MetaNetX MNXR99911. added after new annotation (PR #142)
- coenzyme A + NAD + pyruvate → acetyl-CoA + carbon dioxide + NADH in the mitochondrion. pyruvate dehydrogenase (EC 1.2.4.1, 1.8.1.4, 2.3.1.12), encoded by Q5A0Z9 and Q59RQ6 and Q5AGX8 and Q5A5V6 and A0A1D8PTH3 and Q59NQ5. PMID 8433986. KEGG R00209; MetaNetX MNXR102425.
- ATP + sedoheptulose 7-phosphate → ADP + H+ + sedoheptulose 1,7-bisphosphate in the cytosol. phosphofructokinase (s7p) (EC 2.7.1.11), encoded by Q5AGZ8 and Q5AGZ8. KEGG R01843; MetaNetX MNXR102510.
- H2O + sedoheptulose 1,7-bisphosphate → phosphate + sedoheptulose 7-phosphate in the cytosol. sedoheptulose bisphosphatase (EC 3.1.3.37), encoded by A0A1D8PHW0. PMID 21663798, 22672422. KEGG R01845; MetaNetX MNXR104279. model.S(610,855) curated (PR #222)